One subsystem of SRR22360819_bin.13 (ParkinsonLab/Chicken_microbiome), a genome-scale metabolic model of an organism or community that the file does not name: 3 reactions and 1 gene.

1. L-Leucine:2-oxoglutarate aminotransferase, EC 2.6.1.42
   2-Oxoglutarate + L-Leucine <=> L-Glutamate + 4MOP  (cytosol)
   Genes: k141_38986_22221_21172

2. L-Valine:2-oxoglutarate aminotransferase, EC 2.6.1.42
   2-Oxoglutarate + L-Valine <=> L-Glutamate + 3-Methyl-2-oxobutanoate  (cytosol)
   Genes: k141_38986_22221_21172

3. L-Isoleucine:2-oxoglutarate aminotransferase, EC 2.6.1.42
   2-Oxoglutarate + L-Isoleucine <=> L-Glutamate + 3MOP  (cytosol)
   Genes: k141_38986_22221_21172

Subsystem: L-valine biosynthesis